Vitamin B6 metabolism in Enterococcus hirae
Subsystem of 1354.41 (emmamglass/PATHGENN), a genome-scale metabolic model of Enterococcus hirae. It holds 6 reactions and 4 genes.
The model file names no subsystems; reactions are grouped by the subsystem or pathway that their identifiers have in BiGG, VMH, KEGG or MetaCyc, so a group may be only a fragment of its pathway.
The model names genes by KEGG entries, such as ehr:EHR_11875. These are probably homologs, not this organism's own genes.

- Pyridoxol + ATP <-> Pyridoxine phosphate + ADP + H+ in the cytosol. 2.7.1.35 (Plastidal) (EC 2.7.1.-), encoded by ehr:EHR_11875.
- PM + ATP <-> Pyridoxamine phosphate + ADP + H+ in the cytosol. 2.7.1.35 (Plastidal), encoded by ehr:EHR_11875.
- NADP + Pyridoxol <-> NADPH + H+ + Pyridoxal in the cytosol. PYRIDOXINE-4-DEHYDROGENASE-RXN (EC 1.1.1.65), encoded by ooe:OEOE_0510 or amd:AMED_6634.
- Pyridoxal + ATP <-> Pyridoxal phosphate + ADP + H+ in the cytosol. Rxnbwi-11.D (EC 2.7.1.35), encoded by ehr:EHR_11875.
- 4-(Phosphonooxy)-threonine + NAD <-> 2-Amino-3-oxo-4-phosphonooxybutyrate + NADH + H+ in the cytosol. NAD-dependent threonine 4-phosphate dehydrogenase (EC 1.1.1.262), encoded by rhj:HZY79_12550.
- H+ + 2-Amino-3-oxo-4-phosphonooxybutyrate -> 3-Amino-2-oxopropyl phosphate + CO2 in the cytosol. rxn05116, encoded by rhj:HZY79_12550.

Genes: ehr:EHR_11875, ooe:OEOE_0510, amd:AMED_6634, rhj:HZY79_12550